Drug metabolism - other enzymes in Streptococcus gordonii
Subsystem of 1302.322 (emmamglass/ProbioticsAndWomensHealth), a genome-scale metabolic model of Streptococcus gordonii. It holds 9 reactions and 12 genes.
The model file names no subsystems; reactions are grouped by the subsystem or pathway that their identifiers have in BiGG, VMH, KEGG or MetaCyc, so a group may be only a fragment of its pathway.
Gene identifiers with a prefix, such as sagp:V193_04415, appear to be sequence matches in KEGG and can belong to other species.

1. 5'-deoxy-5-fluorocytidine aminohydrolase (rxn11749_c), EC 3.5.4.5
   5'-Deoxy-5-fluorocytidine + H2O + H+ <=> Doxifluridine + NH3  (cytosol)
   Genes: sagp:V193_04415 or sgo:SGO_1081 or fpr:FP2_09840

2. 5-fluorouridine:phosphate alpha-D-ribosyltransferase (rxn11757_c), EC 2.4.2.3
   5-FU + Ribose 1-phosphate => 5-Fluorouridine + Phosphate  (cytosol)
   Genes: glo:Glov_2578

3. ATP:5-fluorouridine 5'-phosphotransferase (rxn11760_c), EC 2.7.1.48
   5-Fluorouridine + ATP <=> 5-Fluorouridine monophosphate + ADP + H+  (cytosol)
   Genes: sgo:SGO_0951

4. ATP:5-fluorodeoxyuridine 5'-phosphotransferase (rxn11761_c), EC 2.7.1.21
   Floxuridine + ATP <=> 5-Fluorodeoxyuridine monophosphate + ADP + H+  (cytosol)
   Genes: sgo:SGO_1155

5. 6-Methylthiopurine 5'-Monophosphate Ribonucleotide:Diphosphate Phospho-D-Ribosyltransferase (rxn11766_c), EC 2.4.2.8
   6-Methylmercaptopurine + PRPP <=> 6-Methylthioinosine-5'-monophosphate + PPi + H+  (cytosol)
   Genes: sgo:SGO_2134

6. 6-Thioinosine 5'-Monophosphate:Diphosphate Phospho-D-Ribosyltransferase (rxn11765_c), EC 2.4.2.8
   Mercaptopurine + PRPP <=> 6-Thioinosine 5'-monophosphate + PPi + H+  (cytosol)
   Genes: sgo:SGO_2134

7. 6-thioinosine 5'-monophosphate:NAD+ oxidoreductase (rxn11768_c), EC 1.1.1.205
   6-Thioinosine 5'-monophosphate + H2O + NAD <=> 6-Thioxanthine 5'-monophosphate + NADH + H+  (cytosol)
   Genes: mpl:Mpal_2060 or halp:DOS48_04445 or sgo:SGO_0008 or sul:SYO3AOP1_0805

8. 6-Thioxanthine 5'-Monophosphate:L-Glutamine Amido-Ligase (Amp-Forming) (rxn11772_c), EC 6.3.5.2
   H2O + ATP + L-Glutamine + 6-Thioxanthine 5'-monophosphate <=> 6-Thioguanosine monophosphate + PPi + AMP + L-Glutamate + 3 H+  (cytosol)
   Genes: sgo:SGO_1120

9. 6-Thioguanosine Monophosphate:Diphosphate Phospho-D-Ribosyltransferase (rxn11773_c), EC 2.4.2.8
   Thioguanine + PRPP <=> PPi + H+ + 6-Thioguanosine monophosphate  (cytosol)
   Genes: sgo:SGO_2134

Genes: mpl:Mpal_2060, halp:DOS48_04445, sgo:SGO_0008, sul:SYO3AOP1_0805, sagp:V193_04415, sgo:SGO_1081, fpr:FP2_09840, sgo:SGO_0951, glo:Glov_2578, sgo:SGO_1120, sgo:SGO_1155, sgo:SGO_2134